One subsystem of filtered-Reactions.tbl (DriesClose/Validation-PaRMMoSaHN), a genome-scale metabolic model of an organism or community that the file does not name: 3 reactions and 1 gene.

1. L-Leucine:2-oxoglutarate aminotransferase, EC 2.6.1.42
   2-Oxoglutarate + L-Leucine <-> L-Glutamate + 4MOP  (cytosol)
   Genes: BPNJPA_04765

2. L-Valine:2-oxoglutarate aminotransferase, EC 2.6.1.42
   2-Oxoglutarate + L-Valine <-> L-Glutamate + 3-Methyl-2-oxobutanoate  (cytosol)
   Genes: BPNJPA_04765

3. L-Isoleucine:2-oxoglutarate aminotransferase, EC 2.6.1.42
   2-Oxoglutarate + L-Isoleucine <-> L-Glutamate + 3MOP  (cytosol)
   Genes: BPNJPA_04765

Subsystem: L-valine degradation I